Pyrimidine metabolism in Acinetobacter baumannii strain 470.775
Subsystem of iCN718 strain model 470.775, a genome-scale metabolic model of Acinetobacter baumannii strain 470.775. It holds 27 reactions and 15 genes.

1. DTMP kinase (DTMPK), EC 2.7.4.12, 2.7.4.13, 2.7.4.9
   ATP C10H12N5O13P3 + DTMP C10H13N2O8P <=> ADP C10H12N5O10P2 + DTDP C10H13N2O11P2  (cytosol)
   Genes: ABAYE0933

2. Nucleoside-diphosphate kinase (ATP:dTDP) (NDPK4), EC 2.7.4.6
   ATP C10H12N5O13P3 + DTDP C10H13N2O11P2 <=> ADP C10H12N5O10P2 + DTTP C10H13N2O14P3  (cytosol)
   Genes: ABAYE3267

3. Cytidylate kinase (CMP) (CYTK1), EC 2.7.4.14, 2.7.4.25
   ATP C10H12N5O13P3 + CMP C9H12N3O8P <=> ADP C10H12N5O10P2 + CDP C9H12N3O11P2  (cytosol)
   Genes: ABAYE2062

4. Nucleoside-diphosphate kinase (ATP:CDP) (NDPK3), EC 2.7.4.6
   ATP C10H12N5O13P3 + CDP C9H12N3O11P2 <=> ADP C10H12N5O10P2 + CTP C9H12N3O14P3  (cytosol)
   Genes: ABAYE3267

5. DCTP deaminase (DCTPD2), EC 3.5.4.13
   CTP C9H12N3O14P3 + H2O + H+ => Ammonium + UTP C9H11N2O15P3  (cytosol)
   Genes: ABAYE3025

6. CTP synthase (glutamine) (CTPS2), EC 6.3.4.2
   ATP C10H12N5O13P3 + L-Glutamine + H2O + UTP C9H11N2O15P3 => ADP C10H12N5O10P2 + CTP C9H12N3O14P3 + L-Glutamate + 2 H+ + Phosphate  (cytosol)
   Genes: pyrG

7. Nucleoside triphosphate pyrophosphorylase (utp) (NTPP8), EC 3.6.1.8, 3.6.1.9
   H2O + UTP C9H11N2O15P3 => H+ + Diphosphate + UMP C9H11N2O9P  (cytosol)
   Genes: ABAYE3179

8. Uracil phosphoribosyltransferase (UPPRT), EC 2.4.2.9
   5-Phospho-alpha-D-ribose 1-diphosphate + Uracil <=> Diphosphate + UMP C9H11N2O9P  (cytosol)
   Genes: ABAYE3047

9. 5'-nucleotidase (UMP) (NTD2), EC 3.1.3.5
   H2O + UMP C9H11N2O9P => Phosphate + Uridine  (cytosol)
   Genes: ABAYE1047 or ABAYE1886

10. Ribonucleoside-diphosphate reductase (CDP) (RNDR3), EC 1.17.4.1
   CDP C9H12N3O11P2 + Reduced thioredoxin => DCDP C9H12N3O10P2 + H2O + Oxidized thioredoxin  (cytosol)
   Genes: ABAYE3065 and ABAYE3067

11. Nucleoside-diphosphate kinase (ATP:dCDP) (NDPK7), EC 2.7.4.6
   ATP C10H12N5O13P3 + DCDP C9H12N3O10P2 <=> ADP C10H12N5O10P2 + DCTP C9H12N3O13P3  (cytosol)
   Genes: ABAYE3267

12. DCTP deaminase (DCTPD), EC 3.5.4.13
   DCTP C9H12N3O13P3 + H2O + H+ => DUTP C9H11N2O14P3 + Ammonium  (cytosol)
   Genes: ABAYE3025

13. Nucleoside-diphosphate kinase (ATP:dUDP) (NDPK6), EC 2.7.4.6
   ATP C10H12N5O13P3 + DUDP C9H11N2O11P2 <=> ADP C10H12N5O10P2 + DUTP C9H11N2O14P3  (cytosol)
   Genes: ABAYE3267

14. DUTP diphosphatase (DUTPDP), EC 3.6.1.-, 3.6.1.23, 3.6.1.9
   DUTP C9H11N2O14P3 + H2O => DUMP C9H11N2O8P + H+ + Diphosphate  (cytosol)
   Genes: ABAYE3179 or ABAYE2929

15. Uridylate kinase (dUMP) (URIDK2r), EC 2.7.4.13, 2.7.4.4, 2.7.4.9
   ATP C10H12N5O13P3 + DUMP C9H11N2O8P <=> ADP C10H12N5O10P2 + DUDP C9H11N2O11P2  (cytosol)
   Genes: ABAYE0933

16. Cytidylate kinase (dCMP) (CYTK2), EC 2.7.4.13, 2.7.4.14, 2.7.4.25
   ATP C10H12N5O13P3 + DCMP C9H12N3O7P <=> ADP C10H12N5O10P2 + DCDP C9H12N3O10P2  (cytosol)
   Genes: ABAYE2062

17. Thioredoxin reductase (NADPH) (TRDR), EC 1.6.4.5, 1.8.1.9
   H+ + NADPH + Oxidized thioredoxin => NADP+ + Reduced thioredoxin  (cytosol)
   Genes: ABAYE2940 or ABAYE3661

18. Ribonucleoside-diphosphate reductase (UDP) (RNDR4), EC 1.17.4.1
   Reduced thioredoxin + UDP C9H11N2O12P2 => DUDP C9H11N2O11P2 + H2O + Oxidized thioredoxin  (cytosol)
   Genes: ABAYE3065 and ABAYE3067

19. Deoxyuridine phosphorylase (DURIPP), EC 2.4.2.1, 2.4.2.2, 2.4.2.3
   Deoxyuridine + Phosphate => 2-Deoxy-D-ribose 1-phosphate + Uracil  (cytosol)

20. Pseudouridylate synthase (PSUDS)
   2 H+ + Alpha-D-Ribose 5-phosphate + Uracil <=> H2O + Pseudouridine 5 phosphate C9H11N2O9P  (cytosol)
   Genes: ABAYE1445

21. Cytosine deaminase (CSND), EC 3.5.4.1
   Cytosine + H2O + H+ <=> Ammonium + Uracil  (cytosol)

22. 5'-nucleotidase (CMP) (NTD4), EC 3.1.3.5, 3.1.3.91
   CMP C9H12N3O8P + H2O => Cytidine + Phosphate  (cytosol)
   Genes: ABAYE1047 or ABAYE1886

23. Cytidine deaminase (CYTD), EC 3.5.4.5
   Cytidine + H2O + H+ => Ammonium + Uridine  (cytosol)

24. 5'-nucleotidase (dCMP) (NTD3), EC 3.1.3.5, 3.1.3.89
   DCMP C9H12N3O7P + H2O => Deoxycytidine + Phosphate  (cytosol)
   Genes: ABAYE1047 or ABAYE1886

25. 5'-nucleotidase (dTMP) (NTD5), EC 3.1.3.35, 3.1.3.5, 3.1.3.89
   DTMP C10H13N2O8P + H2O => Phosphate + Thymidine C10H14N2O5  (cytosol)
   Genes: ABAYE1047 or ABAYE1886

26. Thymidine phosphorylase (TMDPP), EC 2.4.2.2, 2.4.2.4
   Phosphate + Thymidine C10H14N2O5 => 2-Deoxy-D-ribose 1-phosphate + Thymine C5H6N2O2  (cytosol)

27. 5-Methylcytosine aminohydrolase (MCSNAH), EC 3.5.4.1
   5-Methylcytosine + H2O + H+ => Ammonium + Thymine C5H6N2O2  (cytosol)